One subsystem of lane121s003964_megahit (franciscozorrilla/soil_auxo), a genome-scale metabolic model of an organism or community that the file does not name: 14 reactions and 11 genes.
The model file names no subsystems; reactions are grouped by the subsystem or pathway that their identifiers have in BiGG, VMH, KEGG or MetaCyc, so a group may be only a fragment of its pathway.

- 3 AMP + H2O ⇌ Adenosine + Phosphate in the cytosol. 3  nucleotidase  3  AMP (EC 3.1.3.6), encoded by k141_77_flag_1_multi_352_9859_len_598219_536.
- 3 UMP + H2O ⇌ Phosphate + Uridine in the cytosol. 3  nucleotidase  3  UMP (EC 3.1.3.6), encoded by k141_77_flag_1_multi_352_9859_len_598219_536.
- 3 CMP + H2O ⇌ Cytidine + Phosphate in the cytosol. 3  nucleotidase  3  cMP (EC 3.1.3.6), encoded by k141_77_flag_1_multi_352_9859_len_598219_536.
- Guanosine 3 phosphate + H2O ⇌ Guanosine + Phosphate in the cytosol. 3  nucleotidase  guanosine 3  phosphate (EC 3.1.3.6), encoded by k141_77_flag_1_multi_352_9859_len_598219_536.
- ATP + Deoxycytidine → ADP + DCMP + H+ in the cytosol. Deoxycytidine kinase (EC 2.7.1.145, 2.7.1.213, 2.7.1.74), encoded by k141_76_flag_1_multi_337_3775_len_13133_6.
- ATP + Deoxyinosine → ADP + DIMP C10H12N4O7P + H+ in the cytosol. Deoxyinosine kinase, encoded by k141_76_flag_1_multi_337_3775_len_13133_7.
- GTP + Nicotinamide adenine dinucleotide → GDP + H+ + Nicotinamide adenine dinucleotide phosphate in the cytosol. NAD kinase  GTP (EC 2.7.1.23), encoded by k141_37_flag_0_multi_311_3333_len_968611_337.
- DATP + Nicotinamide adenine dinucleotide → DADP + H+ + Nicotinamide adenine dinucleotide phosphate in the cytosol. NAD kinase  dATP (EC 2.7.1.23), encoded by k141_37_flag_0_multi_311_3333_len_968611_337.
- DGTP + Nicotinamide adenine dinucleotide → DGDP + H+ + Nicotinamide adenine dinucleotide phosphate in the cytosol. NAD kinase  dGTP (EC 2.7.1.23), encoded by k141_37_flag_0_multi_311_3333_len_968611_337.
- DCTP + Nicotinamide adenine dinucleotide → DCDP + H+ + Nicotinamide adenine dinucleotide phosphate in the cytosol. NAD kinase  dCTP (EC 2.7.1.23), encoded by k141_37_flag_0_multi_311_3333_len_968611_337.
- DTTP + Nicotinamide adenine dinucleotide → DTDP + H+ + Nicotinamide adenine dinucleotide phosphate in the cytosol. NAD kinase  dTTP (EC 2.7.1.23), encoded by k141_37_flag_0_multi_311_3333_len_968611_337.
- ATP + N2-Formyl-N1-(5-phospho-D-ribosyl)glycinamide + L-Glutamine + H2O → ADP + 2-(Formamido)-N1-(5-phospho-D-ribosyl)acetamidine + L-Glutamate + 2 H+ + Phosphate in the cytosol. Phosphoribosylformylglycinamidine synthase (EC 6.3.5.3), encoded by k141_46_flag_0_multi_320_8833_len_65932_59 and k141_46_flag_0_multi_320_8833_len_65932_60 and k141_46_flag_0_multi_320_8833_len_65932_61.
- ATP + 2-(Formamido)-N1-(5-phospho-D-ribosyl)acetamidine → ADP + 5-amino-1-(5-phospho-D-ribosyl)imidazole + H+ + Phosphate in the cytosol. Phosphoribosylaminoimidazole synthetase (EC 6.3.3.1), encoded by k141_46_flag_0_multi_320_8833_len_65932_57.
- 2 H2O + O2 + Urate → Allantoin + CO2 + Hydrogen peroxide in the cytosol. Uricase (EC 1.7.3.3), encoded by k141_37_flag_0_multi_311_3333_len_968611_103 or k141_37_flag_0_multi_311_3333_len_968611_104 or k141_37_flag_0_multi_311_3333_len_968611_885.

Genes: k141_77_flag_1_multi_352_9859_len_598219_536, k141_76_flag_1_multi_337_3775_len_13133_6, k141_76_flag_1_multi_337_3775_len_13133_7, k141_37_flag_0_multi_311_3333_len_968611_337, k141_46_flag_0_multi_320_8833_len_65932_57, k141_46_flag_0_multi_320_8833_len_65932_59, k141_46_flag_0_multi_320_8833_len_65932_60, k141_46_flag_0_multi_320_8833_len_65932_61, k141_37_flag_0_multi_311_3333_len_968611_103, k141_37_flag_0_multi_311_3333_len_968611_104, k141_37_flag_0_multi_311_3333_len_968611_885

Subsystem: Nucleotides and nucleic acids